Glycolysis / Gluconeogenesis - Chlamydia pecorum W73
KEGG pathway cper00010
Organism: Chlamydia pecorum W73 (Prokaryotes > Bacteria > Chlamydiota > Chlamydia)
Derived from the reference map by orthology, which does not show that the pathway is active here.
Class: Metabolism > Carbohydrate metabolism

[Glycolysis, core module involving three-carbon compounds (module M00002, complete in this genome)]
(1) Glycerone phosphate <=> D-Glyceraldehyde 3-phosphate. D-Glyceraldehyde 3-phosphate <=> Glycerone phosphate (R01015, EC 5.3.1.1). Catalysed by triosephosphate isomerase (TIM): tpiA (CPE2_0308).
(2) D-Glyceraldehyde 3-phosphate <=> 3-Phospho-D-glyceroyl phosphate. D-Glyceraldehyde 3-phosphate + Orthophosphate + NAD+ <=> 3-Phospho-D-glyceroyl phosphate + NADH + H+ (R01061, EC 1.2.1.12). Catalysed by glyceraldehyde 3-phosphate dehydrogenase (phosphorylating): gapA (CPE2_0119).
(3) 3-Phospho-D-glyceroyl phosphate <=> 3-Phospho-D-glycerate. ATP + 3-Phospho-D-glycerate <=> ADP + 3-Phospho-D-glyceroyl phosphate (R01512, EC 2.7.2.3). Catalysed by phosphoglycerate kinase: pgk (CPE2_0067).
(4) 3-Phospho-D-glycerate <=> 2-Phospho-D-glycerate. 2-Phospho-D-glycerate <=> 3-Phospho-D-glycerate (R01518, EC 5.4.2.11). Catalysed by 2,3-bisphosphoglycerate-dependent phosphoglycerate mutase: pgmA (CPE2_0863).
(5) 2-Phospho-D-glycerate <=> Phosphoenolpyruvate. 2-Phospho-D-glycerate <=> Phosphoenolpyruvate + H2O (R00658, EC 4.2.1.11). Catalysed by enolase 1/2/3: eno (CPE2_0923).
(6) Phosphoenolpyruvate => Pyruvate. ATP + Pyruvate <=> ADP + Phosphoenolpyruvate (R00200, EC 2.7.1.40). Catalysed by pyruvate kinase: pyk (CPE2_0641).

[Pyruvate oxidation, pyruvate => acetyl-CoA (module M00307, complete in this genome)]
(1) Pyruvate + Thiamin diphosphate => 2-(alpha-Hydroxyethyl)thiamine diphosphate. Pyruvate + Thiamin diphosphate <=> 2-(alpha-Hydroxyethyl)thiamine diphosphate + CO2 (R00014, EC 1.2.4.1). Catalysed by pyruvate dehydrogenase E1 component subunit alpha: pdhA (CPE2_0463); pyruvate dehydrogenase E1 component subunit beta: pdhB (CPE2_0462).
(2) 2-(alpha-Hydroxyethyl)thiamine diphosphate + Enzyme N6-(lipoyl)lysine <=> [Dihydrolipoyllysine-residue acetyltransferase] S-acetyldihydrolipoyllysine + Thiamin diphosphate (R03270, EC 1.2.4.1). Catalysed by pyruvate dehydrogenase E1 component subunit alpha: pdhA; pyruvate dehydrogenase E1 component subunit beta: pdhB.
(3) [Dihydrolipoyllysine-residue acetyltransferase] S-acetyldihydrolipoyllysine <=> Acetyl-CoA + Enzyme N6-(dihydrolipoyl)lysine. Acetyl-CoA + Enzyme N6-(dihydrolipoyl)lysine <=> CoA + [Dihydrolipoyllysine-residue acetyltransferase] S-acetyldihydrolipoyllysine (R02569, EC 2.3.1.12). Catalysed by pyruvate dehydrogenase E2 component (dihydrolipoyllysine-residue acetyltransferase): pdhC (CPE2_0461).
  Alternative to steps 1-3: Pyruvate => Acetyl-CoA. Pyruvate + CoA + NAD+ <=> Acetyl-CoA + CO2 + NADH + H+ (R00209, EC 1.2.1.104). Catalysed by pyruvate dehydrogenase E1 component subunit alpha: pdhA; pyruvate dehydrogenase E1 component subunit beta: pdhB; dihydrolipoyl dehydrogenase: lpdA (CPE2_0893); pyruvate dehydrogenase E2 component (dihydrolipoyllysine-residue acetyltransferase): pdhC.
(4) Enzyme N6-(dihydrolipoyl)lysine <=> Enzyme N6-(lipoyl)lysine. Enzyme N6-(dihydrolipoyl)lysine + NAD+ <=> Enzyme N6-(lipoyl)lysine + NADH + H+ (R07618, EC 1.8.1.4). Catalysed by dihydrolipoyl dehydrogenase: lpdA.

[Glycolysis (Embden-Meyerhof pathway), glucose => pyruvate (module M00001, partly present)]
(1) alpha-D-Glucose => alpha-D-Glucose 6-phosphate. Reaction R01786 or R02189 or R09085. No gene is listed for this step.
(2) alpha-D-Glucose 6-phosphate <=> D-Fructose 6-phosphate (R13199, EC 5.3.1.9). Catalysed by glucose-6-phosphate isomerase: pgi (CPE2_0705).
(3) D-Fructose 6-phosphate => D-Fructose 1,6-bisphosphate. ATP + D-Fructose 6-phosphate <=> ADP + D-Fructose 1,6-bisphosphate (R00756, EC 2.7.1.11). Catalysed by 6-phosphofructokinase 1: CPE2_0584.
(4) D-Fructose 1,6-bisphosphate <=> Glycerone phosphate + D-Glyceraldehyde 3-phosphate (R01068, EC 4.1.2.13). Catalysed by fructose-bisphosphate aldolase, class I: CPE2_0484.
(5) Glycerone phosphate <=> D-Glyceraldehyde 3-phosphate. Reaction R01015 (tpiA), as in step 1 of module M00002.
(6) D-Glyceraldehyde 3-phosphate <=> 3-Phospho-D-glyceroyl phosphate. Reaction R01061 (gapA), as in step 2 of module M00002.
(7) 3-Phospho-D-glyceroyl phosphate <=> 3-Phospho-D-glycerate. Reaction R01512 (pgk), as in step 3 of module M00002.
(8) 3-Phospho-D-glycerate <=> 2-Phospho-D-glycerate. Reaction R01518 (pgmA), as in step 4 of module M00002.
(9) 2-Phospho-D-glycerate <=> Phosphoenolpyruvate. Reaction R00658 (eno), as in step 5 of module M00002.
(10) Phosphoenolpyruvate => Pyruvate. Reaction R00200 (pyk), as in step 6 of module M00002.

[Gluconeogenesis, oxaloacetate => fructose-6P (module M00003, partly present)]
(1) Oxaloacetate => Phosphoenolpyruvate. GTP + Oxaloacetate <=> GDP + Phosphoenolpyruvate + CO2 (R00431, EC 4.1.1.32). Catalysed by phosphoenolpyruvate carboxykinase (GTP): pckA (CPE2_0875). Alternatively: ITP + Oxaloacetate <=> IDP + Phosphoenolpyruvate + CO2 (R00726, EC 4.1.1.32). Catalysed by phosphoenolpyruvate carboxykinase (GTP): pckA.
(2) Phosphoenolpyruvate <=> 2-Phospho-D-glycerate. Reaction R00658 (eno), as in step 5 of module M00002.
(3) 2-Phospho-D-glycerate <=> 3-Phospho-D-glycerate. Reaction R01518 (pgmA), as in step 4 of module M00002.
(4) 3-Phospho-D-glycerate <=> 3-Phospho-D-glyceroyl phosphate. Reaction R01512 (pgk), as in step 3 of module M00002.
(5) 3-Phospho-D-glyceroyl phosphate <=> D-Glyceraldehyde 3-phosphate. Reaction R01061 (gapA), as in step 2 of module M00002.
(6) D-Glyceraldehyde 3-phosphate <=> Glycerone phosphate. Reaction R01015 (tpiA), as in step 1 of module M00002.
(7) Glycerone phosphate + D-Glyceraldehyde 3-phosphate <=> D-Fructose 1,6-bisphosphate. Reaction R01068 (CPE2_0484), as in step 4 of module M00001.
(8) D-Fructose 1,6-bisphosphate => D-Fructose 6-phosphate. Reaction R00762. No gene is listed for this step.

[Further reactions]
  alpha-D-Glucose 6-phosphate <=> beta-D-Glucose 6-phosphate (R02739, EC 5.3.1.9). Catalysed by glucose-6-phosphate isomerase: pgi.
  alpha-D-Glucose 6-phosphate <=> beta-D-Fructose 6-phosphate (R02740, EC 5.3.1.9). Catalysed by glucose-6-phosphate isomerase: pgi.
  D-Fructose 6-phosphate <=> D-Fructose 1,6-bisphosphate. Diphosphate + D-Fructose 6-phosphate <=> Orthophosphate + D-Fructose 1,6-bisphosphate (R00764, EC 2.7.1.90). Catalysed by diphosphate-dependent phosphofructokinase: CPE2_0586.

[Modules complete in this genome]
  Glycolysis, core module involving three-carbon compounds (M00002)
  Pyruvate oxidation, pyruvate => acetyl-CoA (M00307)
